reconB (resendislab/Modeling_Heterogeneity_Cancer_Metabolism_MICOM): Squalene and cholesterol synthesis
Organism: Homo sapiens
6 reactions and 7 genes.

1. Desmosterol reductase
   proton + NADPH(4-) + desmosterol => NADP(3-) + cholesterol  (endoplasmic reticulum)
   Genes: DHCR24
   Evidence: PMID 12121718, 17015489, 18216769, 6833883
   Note: Enterocytes stand next to liver in endogenous cholesterol synthesis. in rats they provide 25% of bodys cholesterol. the crypt epithelial cells synthesize maximum cholesterol when compared to other parts of the GI tract (PMCID: PMC292609). Reactions till farnesyl pyrophosphate operates in cytosol, however, further steps including squalene synthase operates in E.R (Harpers illustrated Biochemistry (2009) 28th edition, Lange medical publications, chapter 26, page 224-227). all the cholesterol synthesis enzymes have also been found in peroxisomes (PMID: 12121718), no evidence for enterocyte sub-ce

2. Hydroxymethylglutaryl CoA reductase (ir) in cytosol
   2 proton + 2 NADPH(4-) + (3S)-3-hydroxy-3-methylglutaryl-CoA => 2 NADP(3-) + coenzyme A(4-) + (R)-mevalonate  (cytoplasm)
   Genes: HMGCR
   Evidence: PMID 17015489, 18216769, 6833883
   Note: Enterocytes stand next to liver in endogenous cholesterol synthesis. in rats they provide 25% of bodys cholesterol. the crypt epithelial cells synthesize maximum cholesterol when compared to other parts of the GI tract (PMCID: PMC292609). enzyme is located in E.R. but has catalytic site facing the cytosol (D.S. Sheriff (2004) Medical biochemistry, 1st edition Jaypee brothers Medical publishers pvt ltd page 502).

3. mevalonate kinase (atp) cytosol
   ATP(4-) + (R)-mevalonate => ADP(3-) + proton + (R)-5-phosphonatomevalonate(3-)  (cytoplasm)
   Genes: MVK
   Evidence: PMID 12121718, 17015489, 18216769, 6833883
   Note: Enterocytes stand next to liver in endogenous cholesterol synthesis. in rats they provide 25% of bodys cholesterol. the crypt epithelial cells synthesize maximum cholesterol when compared to other parts of the GI tract (PMCID: PMC292609). Reactions till farnesyl pyrophosphate operates in cytosol, however, further steps including squalene synthase operates in E.R (Harpers illustrated Biochemistry (2009) 28th edition, Lange medical publications, chapter 26, page 224-227). all the cholesterol synthesis enzymes have also been found in peroxisomes (PMID: 12121718), no evidence for enterocyte sub-ce

4. phosphomevalonate kinase, cytosol
   ATP(4-) + (R)-5-phosphonatomevalonate(3-) => ADP(3-) + (R)-5-diphosphomevalonic acid  (cytoplasm)
   Genes: PMVK
   Evidence: PMID 12121718, 17015489, 18216769, 6833883
   Note: Enterocytes stand next to liver in endogenous cholesterol synthesis. in rats they provide 25% of bodys cholesterol. the crypt epithelial cells synthesize maximum cholesterol when compared to other parts of the GI tract (PMCID: PMC292609). Reactions till farnesyl pyrophosphate operates in cytosol, however, further steps including squalene synthase operates in E.R (Harpers illustrated Biochemistry (2009) 28th edition, Lange medical publications, chapter 26, page 224-227). all the cholesterol synthesis enzymes have also been found in peroxisomes (PMID: 12121718), no evidence for enterocyte sub-ce

5. diphosphomevalonate decarboxylase, cytosol
   ATP(4-) + (R)-5-diphosphomevalonic acid => ADP(3-) + hydrogenphosphate + carbon dioxide + isopentenyl diphosphate(3-)  (cytoplasm)
   Genes: MVD
   Evidence: PMID 12121718, 17015489, 18216769, 6833883
   Note: Enterocytes stand next to liver in endogenous cholesterol synthesis. in rats they provide 25% of bodys cholesterol. the crypt epithelial cells synthesize maximum cholesterol when compared to other parts of the GI tract (PMCID: PMC292609). Reactions till farnesyl pyrophosphate operates in cytosol, however, further steps including squalene synthase operates in E.R (Harpers illustrated Biochemistry (2009) 28th edition, Lange medical publications, chapter 26, page 224-227). all the cholesterol synthesis enzymes have also been found in peroxisomes (PMID: 12121718), no evidence for enterocyte sub-ce

6. isopentenyl-diphosphate D-isomerase, EC 5.3.3.2
   isopentenyl diphosphate(3-) <=> prenyl diphosphate(3-)  (cytoplasm)
   Genes: IDI2 or IDI1
   Evidence: PMID 12121718, 17015489, 18216769, 6833883
   Note: Enterocytes stand next to liver in endogenous cholesterol synthesis. in rats they provide 25% of bodys cholesterol. the crypt epithelial cells synthesize maximum cholesterol when compared to other parts of the GI tract (PMCID: PMC292609). Reactions till farnesyl pyrophosphate operates in cytosol, however, further steps including squalene synthase operates in E.R (Harpers illustrated Biochemistry (2009) 28th edition, Lange medical publications, chapter 26, page 224-227). all the cholesterol synthesis enzymes have also been found in peroxisomes (PMID: 12121718), no evidence for enterocyte sub-ce

Genes: MVD, DHCR24, HMGCR, IDI2, IDI1, MVK, PMVK